One subsystem of AGORA2 Bacteroidales nov ERR2221200, a genome-scale metabolic model of Bacteroidales nov ERR2221200, version 2.01: 18 reactions and 4 genes.

reaction | equation | compartment | EC | gene rule | PMID
Chorismate pyruvate lyase | chorismate -> 4-hydroxybenzoate + Pyruvate | cytosol | 4.1.3.40 | - | -
Hydroxybenzoate octaprenyltransferase | 4-hydroxybenzoate + all-trans-Octaprenyl diphosphate -> 3-Octaprenyl-4-hydroxybenzoate + Diphosphate | cytosol | 2.5.1.39 | - | -
Octaprenyl-hydroxybenzoate decarboxylase | 3-Octaprenyl-4-hydroxybenzoate + proton -> 2-Octaprenylphenol + Carbon dioxide | cytosol | 4.1.1.- | - | -
2-Octaprenylphenol hydroxylase (anaerobic) | 2-Octaprenylphenol + 2 ATP + 3 Water + Nicotinamide adenine dinucleotide -> 2-Octaprenyl-6-hydroxyphenol + 2 ADP + 3 proton + Nicotinamide adenine dinucleotide - reduced + 2 hydrogenphosphate | cytosol | - | - | -
2-octaprenyl-6-hydroxyphenol methylase | 2-Octaprenyl-6-hydroxyphenol + S-Adenosyl-L-methionine -> 2-Octaprenyl-6-methoxyphenol + S-Adenosyl-L-homocysteine + proton | cytosol | 2.1.1.222, 2.1.1.64 | - | -
2-octaprenyl-6-methoxyphenol hydroxylase (anaerobic) | 2-Octaprenyl-6-methoxyphenol + 2 ATP + 3 Water + Nicotinamide adenine dinucleotide -> 2-Octaprenyl-6-methoxy-1,4-benzoquinol + 2 ADP + 3 proton + Nicotinamide adenine dinucleotide - reduced + 2 hydrogenphosphate | cytosol | 1.14.13.- | - | -
2-Octaprenyl-6-methoxy-benzoquinol methylase | 2-Octaprenyl-6-methoxy-1,4-benzoquinol + S-Adenosyl-L-methionine -> 2-Octaprenyl-3-methyl-6-methoxy- 1,4-benzoquinol + S-Adenosyl-L-homocysteine + proton | cytosol | 2.1.1.201 | - | -
2-Octaprenyl-3-methyl-6-methoxy-1,4-benzoquinol hydroxylase (anaerobic) | 2-Octaprenyl-3-methyl-6-methoxy- 1,4-benzoquinol + 2 ATP + 3 Water + Nicotinamide adenine dinucleotide -> 2-Octaprenyl-3-methyl-5-hydroxy-6-methoxy-1,4-benzoquinol + 2 ADP + 3 proton + Nicotinamide adenine dinucleotide - reduced + 2 hydrogenphosphate | cytosol | 1.14.13.- | - | -
3-Dimethylubiquinonol 3-methyltransferase | 2-Octaprenyl-3-methyl-5-hydroxy-6-methoxy-1,4-benzoquinol + S-Adenosyl-L-methionine -> S-Adenosyl-L-homocysteine + proton + Ubiquinol-8 | cytosol | 2.1.1.64 | - | -
S-adenosylmethione:2-demthylmenaquinone methyltransferase (menaquinone 7), reversed | S-Adenosyl-L-homocysteine + proton + Menaquinone 7 -> 2-Demethylmenaquinone 7 + S-Adenosyl-L-methionine | cytosol | 2.1.1.163 | - | -
1,4-dihydroxy-2-naphthoate polyprenyltransferase | 2-Demethylmenaquinone 7 + Carbon dioxide + Nicotinamide adenine dinucleotide - reduced + Diphosphate -> 1,4-Dihydroxy-2-naphthoate + all-trans-Heptaprenyl diphosphate + Nicotinamide adenine dinucleotide | cytosol | 2.5.1.74 | - | -
1,4-dihydroxy-2-naphthoate octaprenyltransferase | 1,4-Dihydroxy-2-naphthoate + proton + all-trans-Octaprenyl diphosphate -> 2-Demethylmenaquinol 8 + Carbon dioxide + Diphosphate | cytosol | 2.5.1.74 | - | -
S-adenosylmethione:2-demthylmenaquinole methyltransferase (menaquinone 8) | 2-Demethylmenaquinol 8 + S-Adenosyl-L-methionine -> S-Adenosyl-L-homocysteine + proton + Menaquinol 8 | cytosol | 2.1.1.163 | - | -
2-succinyl-5-enolpyruvyl-6-hydroxy-3-cyclohexene-1-carboxylic-acid synthase | 2-Oxoglutarate + proton + Isochorismate -> 2-Succinyl-5-enolpyruvyl-6-hydroxy-3-cyclohexene-1-carboxylate + Carbon dioxide | cytosol | 2.2.1.9 | ERR2221200.contigs.RAST.CDS.2314 | -
O-succinylbenzoate-CoA synthase | 2-Succinyl-6-hydroxy-2,4-cyclohexadiene-1-carboxylate -> Water + o-Succinylbenzoate | cytosol | 4.2.1.- | ERR2221200.contigs.RAST.CDS.459 | -
o-succinylbenzoate-CoA ligase | ATP + Coenzyme A + o-Succinylbenzoate -> AMP + Diphosphate + O-Succinylbenzoyl-CoA | cytosol | 6.2.1.26 | ERR2221200.contigs.RAST.CDS.458 | -
1,4-dihydroxy-2-naphthoyl-CoA synthase | proton + O-Succinylbenzoyl-CoA -> 1,4-Dihydroxy-2-naphthoyl-CoA + Water | cytosol | - | ERR2221200.contigs.RAST.CDS.460 | -
naphthoate synthase | O-Succinylbenzoyl-CoA -> Coenzyme A + 1,4-Dihydroxy-2-naphthoate | cytosol | 4.1.3.36 | ERR2221200.contigs.RAST.CDS.460 | -

Subsystem: Ubiquinone and other terpenoid-quinone biosynthesis